Pyrimidine catabolism in Enterococcus casseliflavus EC20
Subsystem of AGORA2 Enterococcus casseliflavus EC20, a genome-scale metabolic model of Enterococcus casseliflavus EC20, version 2.01. It holds 13 reactions and 16 genes.

- cytosine + Water + proton -> Ammonium + uracil in the cytosol. Cytosine Deaminase (EC 3.5.4.1), encoded by ECBG_RS0108450 or ECBG_RS0100190. Rhea 20608; KEGG R00974; MetaNetX MNXR96927.
- hydrogenphosphate + Uridine <-> alpha-D-Ribose 1-phosphate + uracil in the cytosol. Pyrimidine-Nucleoside Phosphorylase (Uracil) (EC 2.4.2.2, 2.4.2.3), encoded by WP_015508804.1 or ECBG_RS0112890. Rhea 24391; KEGG R01876; MetaNetX MNXR103377.
- cytosine + alpha-D-Ribose 1-phosphate <-> Cytidine + hydrogenphosphate in the cytosol. pyrimidine nucleoside phosphorylase cytosine (EC 2.4.2.2), encoded by WP_015508804.1 or ECBG_RS0112890. MetaNetX MNXR4547.
- Cytidine + Water + proton -> Ammonium + Uridine in the cytosol. Cytidine Deaminase (EC 3.5.4.5), encoded by (ECBG_RS0102095 or ECBG_RS0112900 or WP_005226837.1 or WP_015509521.1) or ECBG_RS0101940. Rhea 16072; KEGG R01878; MetaNetX MNXR97039.
- dCMP + Water + proton -> dUMP + Ammonium in the cytosol. dCMP deaminase irreversible, encoded by ECBG_RS0104580.
- dCTP + 2 Water -> dUMP + Ammonium + Diphosphate in the cytosol. dCTP aminohydrolase (dUMP-forming), encoded by WP_015509521.1 or WP_005226837.1 or ECBG_RS0112900 or ECBG_RS0102095. MetaNetX MNXR93919.
- Deoxycytidine + Water + proton -> Deoxyuridine + Ammonium in the cytosol. Deoxycytidine Deaminase (EC 3.5.4.5), encoded by (WP_005226837.1 or ECBG_RS0112900 or ECBG_RS0102095 or WP_015509521.1) or ECBG_RS0101940. Rhea 13436; KEGG R02485; MetaNetX MNXR97207.
- 5,6-dihydrouracil + Water -> N-carbamoyl-beta-alaninate + proton in the cytosol. Dihydropyrimidinase (5, 6-Dihydrouracil) (EC 3.5.2.2), encoded by ECBG_RS0104730. Rhea 16124; KEGG R02269; MetaNetX MNXR97432.
- dUTP + Water -> dUMP + proton + Diphosphate in the cytosol. DUTP Diphosphatase (EC 3.6.1.-, 3.6.1.23, 3.6.1.9), encoded by ECBG_RS0111920 or (WP_015509843.1 or ECBG_RS0104550). Rhea 10251; KEGG R02100; MetaNetX MNXR97822.
- 5-Methylcytosine + Water + proton -> Ammonium + Thymine in the cytosol. 5-Methylcytosine aminohydrolase (EC 3.5.4.1), encoded by ECBG_RS0108450 or ECBG_RS0100190. MetaNetX MNXR83288.
- proton + Nicotinamide adenine dinucleotide - reduced + Thymine -> 5,6-dihydrothymine + Nicotinamide adenine dinucleotide in the cytosol. 5, 6-Dihydrothymine:NAD+ Oxidoreductase (EC 1.3.1.1), encoded by ECBG_RS0103590 or WP_015509712.1. KEGG R01414; MetaNetX MNXR105323.
- 5,6-dihydrothymine + Water -> 3-Ureidoisobutyrate + proton in the cytosol. Dihydropyrimidinase (Dihydrothymine) (EC 3.5.2.2), encoded by ECBG_RS0104730. MetaNetX MNXR97433.
- 5,6-dihydrouracil + Nicotinamide adenine dinucleotide -> proton + Nicotinamide adenine dinucleotide - reduced + uracil in the cytosol. 5, 6-Dihydrouracil:NAD+ Oxidoreductase (EC 1.3.1.1), encoded by WP_015509712.1 or ECBG_RS0103590. MetaNetX MNXR5810.

Genes: ECBG_RS0108450, ECBG_RS0100190, ECBG_RS0102095, ECBG_RS0112900, WP_005226837.1, WP_015509521.1, ECBG_RS0101940, ECBG_RS0104580, ECBG_RS0104730, ECBG_RS0111920, WP_015509843.1, ECBG_RS0104550, WP_015508804.1, ECBG_RS0112890, WP_015509712.1, ECBG_RS0103590